A KEGG organism pathway
Organism: Klebsiella pneumoniae 34618 (Prokaryotes > Bacteria > Enterobacteria > Klebsiella)
Genes are placed on KEGG's reference pathway by orthology. The organism may not use every step.

Interactions and regulation (reference wiring, genes placed by orthology)
- Maltose activates malE.
- D-Ribose activates LI86_24775 [rbsB] group (LI86_24775 [rbsB], LI86_18895 [rbsB], LI86_26520 [rbsB], LI86_12830 [rbsB]).
- D-Galactose activates LI86_08155 [mglB].
- Dipeptide activates LI86_01090 [dppA]/LI86_11805 [dppA].

Genes
- malE (LI86_25135): sugar ABC transporter substrate-binding protein [K10108]
- LI86_24775: transcriptional regulator [K10439]
- LI86_18895: ABC transporter substrate-binding protein [K10439]
- LI86_26520: D-ribose transporter subunit RbsB [K10439]
- LI86_12830: sugar ABC transporter substrate-binding protein [K10439]
- LI86_08155: sugar ABC transporter substrate-binding protein [K10540]
- LI86_01090: peptide ABC transporter substrate-binding protein [K12368]
- LI86_11805: peptide ABC transporter substrate-binding protein [K12368]

Name of this pathway: Bacterial chemotaxis - Klebsiella pneumoniae 34618
KEGG pathway kpnu02030
Class: Cellular Processes > Cell motility
